GCF_000008545.1_ASM854v1 (knightmare0227/DuoMet): Aromatic Compound degradation
Organism: an organism or community that the file does not name
3 reactions and 1 gene.
The model file names no subsystems; reactions are grouped by the subsystem or pathway that their identifiers have in BiGG, VMH, KEGG or MetaCyc, so a group may be only a fragment of its pathway.

- ATP + Benzoate + CoA + 4 H+ -> AMP + Benzoyl-CoA + Diphosphate in the cytosol. Benzoate CoA ligase (EC 6.2.1.25), no gene assigned.
- CoA + 4 H+ + O-Succinylbenzoyl-CoA <-> Benzoyl-CoA + Succinyl-CoA in the cytosol. Benzoylsuccinyl-CoA thiolase, no gene assigned.
- (Hydroxymethylphenyl)succinyl-CoA + NAD+ <-> H+ + NADH + O-Succinylbenzoyl-CoA in the cytosol. 2-[hydroxy(phenyl)methyl]-succinyl-CoA dehydrogenase, encoded by NP_228136.1.